iRHx_blood_KO_pdh.smbl (St659/SodalisFBAEvolution): Nucleotide Salvage Pathway
Organism: an organism or community that the file does not name
92 reactions.
The model file names no subsystems; reactions are grouped by the subsystem or pathway that their identifiers have in BiGG, VMH, KEGG or MetaCyc, so a group may be only a fragment of its pathway.

- AMP C10H12N5O7P + ATP C10H12N5O13P3 -> 2 ADP C10H12N5O10P2 in the cytosol. Adenylate kinase (EC 2.7.4.3), no gene assigned.
- AMP C10H12N5O7P + ITP C10H11N4O14P3 <-> ADP C10H12N5O10P2 + IDP C10H11N4O11P2 in the cytosol. Adentylate kinase (ITP), no gene assigned.
- ATP C10H12N5O13P3 -> CAMP C10H11N5O6P + Diphosphate in the cytosol. Adenylate cyclase (EC 4.6.1.1), no gene assigned.
- ADPribose C15H21N5O14P2 + H2O -> AMP C10H12N5O7P + 2 H+ + Alpha-D-Ribose 5-phosphate in the cytosol. ADPribose diphosphatase (EC 3.6.1.13), no gene assigned.
- AMP C10H12N5O7P + H2O -> Adenine + Alpha-D-Ribose 5-phosphate in the cytosol. AMP nucleosidase (EC 3.2.2.4), no gene assigned.
- Adenine + 5-Phospho-alpha-D-ribose 1-diphosphate -> AMP C10H12N5O7P + Diphosphate in the cytosol. Adenine phosphoribosyltransferase (EC 2.4.2.7, 2.4.2.8), no gene assigned.
- Adenosine + Phosphate <-> Adenine + Alpha-D-Ribose 1-phosphate in the cytosol. Purine-nucleoside phosphorylase (Adenosine) (EC 2.4.2.1), no gene assigned.
- Deoxyadenosine + Phosphate <-> 2-Deoxy-D-ribose 1-phosphate + Adenine in the cytosol. Purine-nucleoside phosphorylase (Deoxyadenosine) (EC 2.4.2.1), no gene assigned.
- Deoxyuridine + Phosphate <-> 2-Deoxy-D-ribose 1-phosphate + Uracil in the cytosol. Deoxyuridine phosphorylase (EC 2.4.2.1, 2.4.2.2, 2.4.2.3), no gene assigned.
- Deoxyguanosine + Phosphate <-> 2-Deoxy-D-ribose 1-phosphate + Guanine in the cytosol. Purine-nucleoside phosphorylase (Deoxyguanosine) (EC 2.4.2.1, 2.4.2.4), no gene assigned.
- Deoxyinosine + Phosphate <-> 2-Deoxy-D-ribose 1-phosphate + Hypoxanthine in the cytosol. Purine-nucleoside phosphorylase (Deoxyinosine) (EC 2.4.2.1, 2.4.2.4), no gene assigned.
- Phosphate + Thymidine C10H14N2O5 <-> 2-Deoxy-D-ribose 1-phosphate + Thymine C5H6N2O2 in the cytosol. Thymidine phosphorylase (EC 2.4.2.2, 2.4.2.4), no gene assigned.
- Hypoxanthine + 5-Phospho-alpha-D-ribose 1-diphosphate -> IMP C10H11N4O8P + Diphosphate in the cytosol. Hypoxanthine phosphoribosyltransferase (Hypoxanthine) (EC 2.4.2.8), no gene assigned.
- H2O + IMP C10H11N4O8P -> Inosine + Phosphate in the cytosol. 5'-nucleotidase (IMP) (EC 3.1.3.5, 3.1.3.99), no gene assigned.
- Inosine + Phosphate <-> Hypoxanthine + Alpha-D-Ribose 1-phosphate in the cytosol. Purine-nucleoside phosphorylase (Inosine) (EC 2.4.2.1, 2.4.2.15), no gene assigned.
- Guanosine + Phosphate <-> Guanine + Alpha-D-Ribose 1-phosphate in the cytosol. Purine-nucleoside phosphorylase (Guanosine) (EC 2.4.2.1, 2.4.2.15), no gene assigned.
- Guanine + H2O + H+ -> Ammonium + Xanthine in the cytosol. Guanine deaminase (EC 3.5.4.3), no gene assigned.
- Phosphate + Xanthosine <-> Alpha-D-Ribose 1-phosphate + Xanthine in the cytosol. Purine-nucleoside phosphorylase (Xanthosine) (EC 2.4.2.-, 2.4.2.1), no gene assigned.
- Phosphate + Uridine <-> Alpha-D-Ribose 1-phosphate + Uracil in the cytosol. Pyrimidine-nucleoside phosphorylase (uracil) (EC 2.4.2.2, 2.4.2.3), no gene assigned.
- 5-Phospho-alpha-D-ribose 1-diphosphate + Uracil -> Diphosphate + UMP C9H11N2O9P in the cytosol. Uracil phosphoribosyltransferase (EC 2.4.2.9), no gene assigned.
- H2O + UMP C9H11N2O9P -> Phosphate + Uridine in the cytosol. 5'-nucleotidase (UMP) (EC 3.1.3.5), no gene assigned.
- GTP C10H12N5O14P3 + Uridine -> GDP C10H12N5O11P2 + H+ + UMP C9H11N2O9P in the cytosol. Uridine kinase (GTP:Uridine) (EC 2.7.1.48), no gene assigned.
- ATP C10H12N5O13P3 + UMP C9H11N2O9P <-> ADP C10H12N5O10P2 + UDP C9H11N2O12P2 in the cytosol. UMP kinase (EC 2.7.4.14, 2.7.4.22, 2.7.4.4), no gene assigned.
- ATP C10H12N5O13P3 + UDP C9H11N2O12P2 -> ADP C10H12N5O10P2 + UTP C9H11N2O15P3 in the cytosol. Nucleoside-diphosphate kinase (ATP:UDP) (EC 2.7.4.6), no gene assigned.
- H2O + UTP C9H11N2O15P3 -> H+ + Diphosphate + UMP C9H11N2O9P in the cytosol. Nucleoside triphosphate pyrophosphorylase (utp) (EC 3.6.1.8, 3.6.1.9), no gene assigned.
- Reduced thioredoxin + UTP C9H11N2O15P3 -> DUTP C9H11N2O14P3 + H2O + Oxidized thioredoxin in the cytosol. Ribonucleoside triphosphate reductase  UTP (EC 1.17.4.2), no gene assigned.
- DUTP C9H11N2O14P3 + H2O -> DUMP C9H11N2O8P + H+ + Diphosphate in the cytosol. DUTP diphosphatase (EC 3.6.1.-, 3.6.1.23, 3.6.1.9), no gene assigned.
- DUMP C9H11N2O8P + H2O -> Deoxyuridine + Phosphate in the cytosol. 5'-nucleotidase (dUMP) (EC 3.1.3.5, 3.1.3.89), no gene assigned.
- ATP C10H12N5O13P3 + Deoxyuridine -> ADP C10H12N5O10P2 + DUMP C9H11N2O8P + H+ in the cytosol. Deoxyuridine kinase (ATP:Deoxyuridine) (EC 2.7.1.145, 2.7.1.21), no gene assigned.
- DUMP C9H11N2O8P + 5,10-Methylenetetrahydrofolate -> 7,8-Dihydrofolate + DTMP C10H13N2O8P in the cytosol. Thymidylate synthase (EC 2.1.1.45), no gene assigned.
- ATP C10H12N5O13P3 + DTMP C10H13N2O8P <-> ADP C10H12N5O10P2 + DTDP C10H13N2O11P2 in the cytosol. DTMP kinase (EC 2.7.4.12, 2.7.4.13, 2.7.4.9), no gene assigned.
- ATP C10H12N5O13P3 + DTDP C10H13N2O11P2 -> ADP C10H12N5O10P2 + DTTP C10H13N2O14P3 in the cytosol. Nucleoside-diphosphate kinase (ATP:dTDP) (EC 2.7.4.6), no gene assigned.
- DTTP C10H13N2O14P3 + H2O -> DTMP C10H13N2O8P + H+ + Diphosphate in the cytosol. Nucleoside triphosphate pyrophosphorylase (dttp) (EC 3.6.1.19, 3.6.1.9), no gene assigned.
- DTMP C10H13N2O8P + H2O -> Phosphate + Thymidine C10H14N2O5 in the cytosol. 5'-nucleotidase (dTMP) (EC 3.1.3.35, 3.1.3.5, 3.1.3.89), no gene assigned.
- ATP C10H12N5O13P3 + Thymidine C10H14N2O5 -> ADP C10H12N5O10P2 + DTMP C10H13N2O8P + H+ in the cytosol. Thymidine kinase (ATP:thymidine) (EC 2.7.1.145, 2.7.1.21), no gene assigned.
- ATP C10H12N5O13P3 + DUMP C9H11N2O8P <-> ADP C10H12N5O10P2 + DUDP C9H11N2O11P2 in the cytosol. Uridylate kinase (dUMP) (EC 2.7.4.13, 2.7.4.4, 2.7.4.9), no gene assigned.
- ATP C10H12N5O13P3 + DUDP C9H11N2O11P2 -> ADP C10H12N5O10P2 + DUTP C9H11N2O14P3 in the cytosol. Nucleoside-diphosphate kinase (ATP:dUDP) (EC 2.7.4.6), no gene assigned.
- Reduced thioredoxin + UDP C9H11N2O12P2 -> DUDP C9H11N2O11P2 + H2O + Oxidized thioredoxin in the cytosol. Ribonucleoside-diphosphate reductase (UDP) (EC 1.17.4.1), no gene assigned.
- Glutaredoxin (reduced) + UDP C9H11N2O12P2 -> DUDP C9H11N2O11P2 + Glutaredoxin (oxidized) + H2O in the cytosol. Ribonucleoside-diphosphate reductase (UDP) (glutaredoxin), no gene assigned.
- 5-Phospho-alpha-D-ribose 1-diphosphate + Xanthine -> Diphosphate + Xanthosine 5'-phosphate in the cytosol. Xanthine phosphoribosyltransferase (EC 2.4.2.22, 2.4.2.8), no gene assigned.
- H2O + Xanthosine 5'-phosphate -> Phosphate + Xanthosine in the cytosol. 5'-nucleotidase (XMP) (EC 3.1.3.5), no gene assigned.
- Guanine + 5-Phospho-alpha-D-ribose 1-diphosphate -> GMP C10H12N5O8P + Diphosphate in the cytosol. Guanine phosphoribosyltransferase (EC 2.4.2.22, 2.4.2.7, 2.4.2.8), no gene assigned.
- ATP C10H12N5O13P3 + GMP C10H12N5O8P <-> ADP C10H12N5O10P2 + GDP C10H12N5O11P2 in the cytosol. Guanylate kinase (GMP:ATP) (EC 2.7.4.8), no gene assigned.
- GMP C10H12N5O8P + H2O -> Guanosine + Phosphate in the cytosol. 5'-nucleotidase (GMP) (EC 3.1.3.5), no gene assigned.
- P1,P4-Bis(5'-adenosyl) tetraphosphate + H2O -> 2 ADP C10H12N5O10P2 + 2 H+ in the cytosol. Ap4A hydrolase (EC 3.6.1.41), no gene assigned.
- P1,P5-Bis(5'-adenosyl) pentaphosphate + H2O -> ADP C10H12N5O10P2 + ATP C10H12N5O13P3 + 2 H+ in the cytosol. Ap5A hydrolase (EC 3.6.1.61), no gene assigned.
- Cytosine + H2O + H+ -> Ammonium + Uracil in the cytosol. Cytosine deaminase (EC 3.5.4.1), no gene assigned.
- P1,P4-Bis(5'-guanosyl) tetraphosphate + H2O -> 2 GDP C10H12N5O11P2 + 2 H+ in the cytosol. Gp4G hydrolase, no gene assigned.
- ATP C10H12N5O13P3 + GDP C10H12N5O11P2 <-> ADP C10H12N5O10P2 + GTP C10H12N5O14P3 in the cytosol. Nucleoside-diphosphate kinase (ATP:GDP) (EC 2.7.4.6), no gene assigned.
- ATP C10H12N5O13P3 + H+ + Nicotinate D-ribonucleotide <-> Deamino-NAD+ + Diphosphate in the cytosol. Nicotinate-nucleotide adenylyltransferase (EC 2.7.7.1, 2.7.7.18), no gene assigned.
- DIMP C10H12N4O7P + H2O -> Deoxyinosine + Phosphate in the cytosol. 5'-nucleotidase (dIMP), no gene assigned.
- AMP C10H12N5O7P + H2O -> Adenosine + Phosphate in the cytosol. 5'-nucleotidase (AMP) (EC 3.1.3.5), no gene assigned.
- Adenosine + H2O + H+ -> Inosine + Ammonium in the cytosol. Adenosine deaminase (EC 3.5.4.4), no gene assigned.
- Adenosine + ATP C10H12N5O13P3 -> ADP C10H12N5O10P2 + AMP C10H12N5O7P + H+ in the cytosol. Adenosine kinase (EC 2.7.1.20, 2.7.1.74), no gene assigned.
- H2O + ITP C10H11N4O14P3 -> H+ + IDP C10H11N4O11P2 + Phosphate in the cytosol. Nucleoside-triphosphatase (ITP) (EC 3.6.1, 3.6.1.5), no gene assigned.
- GTP C10H12N5O14P3 + H2O -> GDP C10H12N5O11P2 + H+ + Phosphate in the cytosol. Nucleoside-triphosphatase (GTP) (EC 3.6.1.15, 3.6.1.5, 3.6.5.1), no gene assigned.
- GTP C10H12N5O14P3 + H2O -> GMP C10H12N5O8P + H+ + Diphosphate in the cytosol. Nucleoside triphosphate pyrophosphorylase (gtp) (EC 3.6.1.-, 3.6.1.8, 3.6.1.9), no gene assigned.
- ATP C10H12N5O13P3 + H2O -> AMP C10H12N5O7P + H+ + Diphosphate in the cytosol. Nucleoside triphosphate pyrophosphorylase (atp) (EC 3.6.1.8, 3.6.1.9), no gene assigned.
- H2O + ITP C10H11N4O14P3 -> H+ + IMP C10H11N4O8P + Diphosphate in the cytosol. Nucleoside triphosphate pyrophosphorylase (itp) (EC 3.6.1.-, 3.6.1.8, 3.6.1.9), no gene assigned.
- GTP C10H12N5O14P3 + H2O -> Guanosine + Inorganic triphosphate in the cytosol. Nucleoside triphosphate tripolyhydrolase, no gene assigned.
- ADP C10H12N5O10P2 + Reduced thioredoxin -> DADP C10H12N5O9P2 + H2O + Oxidized thioredoxin in the cytosol. Ribonucleoside-diphosphate reductase (ADP) (EC 1.17.4.1), no gene assigned.
- ATP C10H12N5O13P3 + DAMP C10H12N5O6P <-> ADP C10H12N5O10P2 + DADP C10H12N5O9P2 in the cytosol. Deoxyadenylate kinase (EC 2.7.4.11, 2.7.4.13, 2.7.4.3), no gene assigned.
- ATP C10H12N5O13P3 + DADP C10H12N5O9P2 -> ADP C10H12N5O10P2 + DATP C10H12N5O12P3 in the cytosol. Nucleoside-diphosphate kinase (ATP:dADP) (EC 2.7.4.6), no gene assigned.
- DATP C10H12N5O12P3 + H2O -> DAMP C10H12N5O6P + H+ + Diphosphate in the cytosol. Nucleoside triphosphate pyrophosphorylase (datp) (EC 3.6.1.19, 3.6.1.9), no gene assigned.
- DAMP C10H12N5O6P + H2O -> Deoxyadenosine + Phosphate in the cytosol. 5'-nucleotidase (dAMP) (EC 3.1.3.5, 3.1.3.89), no gene assigned.
- Deoxyadenosine + H2O + H+ -> Deoxyinosine + Ammonium in the cytosol. Deoxyadenosine deaminase (EC 3.5.4.4), no gene assigned.
- ADP C10H12N5O10P2 + Glutaredoxin (reduced) -> DADP C10H12N5O9P2 + Glutaredoxin (oxidized) + H2O in the cytosol. Ribonucleoside-diphosphate reductase (ADP) (glutaredoxin), no gene assigned.
- GDP C10H12N5O11P2 + Reduced thioredoxin -> DGDP C10H12N5O10P2 + H2O + Oxidized thioredoxin in the cytosol. Ribonucleoside-diphosphate reductase (GDP) (EC 1.17.4.1), no gene assigned.
- ATP C10H12N5O13P3 + DGMP C10H12N5O7P <-> ADP C10H12N5O10P2 + DGDP C10H12N5O10P2 in the cytosol. Deoxyguanylate kinase (dGMP:ATP) (EC 2.7.4.12, 2.7.4.13, 2.7.4.8), no gene assigned.
- ATP C10H12N5O13P3 + DGDP C10H12N5O10P2 -> ADP C10H12N5O10P2 + DGTP C10H12N5O13P3 in the cytosol. Nucleoside-diphosphate kinase (ATP:dGDP) (EC 2.7.4.6), no gene assigned.
- DGTP C10H12N5O13P3 + H2O -> DGMP C10H12N5O7P + H+ + Diphosphate in the cytosol. Nucleoside triphosphate pyrophosphorylase (dgtp) (EC 3.6.1.-, 3.6.1.19, 3.6.1.9), no gene assigned.
- DGMP C10H12N5O7P + H2O -> Deoxyguanosine + Phosphate in the cytosol. 5'-nucleotidase (dGMP) (EC 3.1.3.5, 3.1.3.89), no gene assigned.
- DGTP C10H12N5O13P3 + H2O -> Deoxyguanosine + Inorganic triphosphate in the cytosol. Nucleoside triphosphate tripolyhydrolase (EC 3.1.5.1), no gene assigned.
- GDP C10H12N5O11P2 + Glutaredoxin (reduced) -> DGDP C10H12N5O10P2 + Glutaredoxin (oxidized) + H2O in the cytosol. Ribonucleoside-diphosphate reductase (GDP) (glutaredoxin), no gene assigned.
- ATP C10H12N5O13P3 + Reduced thioredoxin -> DATP C10H12N5O12P3 + H2O + Oxidized thioredoxin in the cytosol. Ribonucleoside triphosphate reductase  ATP (EC 1.17.4.2), no gene assigned.
- GTP C10H12N5O14P3 + Reduced thioredoxin -> DGTP C10H12N5O13P3 + H2O + Oxidized thioredoxin in the cytosol. Ribonucleoside triphosphate reductase  GTP (EC 1.17.4.2), no gene assigned.
- Cytidine + H2O + H+ -> Ammonium + Uridine in the cytosol. Cytidine deaminase (EC 3.5.4.5), no gene assigned.
- Cytidine + GTP C10H12N5O14P3 -> CMP C9H12N3O8P + GDP C10H12N5O11P2 + H+ in the cytosol. Cytidine kinase (GTP) (EC 2.7.1.213, 2.7.1.48), no gene assigned.
- ATP C10H12N5O13P3 + CMP C9H12N3O8P <-> ADP C10H12N5O10P2 + CDP C9H12N3O11P2 in the cytosol. Cytidylate kinase (CMP) (EC 2.7.4.14, 2.7.4.25), no gene assigned.
- ATP C10H12N5O13P3 + CDP C9H12N3O11P2 -> ADP C10H12N5O10P2 + CTP C9H12N3O14P3 in the cytosol. Nucleoside-diphosphate kinase (ATP:CDP) (EC 2.7.4.6), no gene assigned.
- CTP C9H12N3O14P3 + H2O -> CDP C9H12N3O11P2 + H+ + Phosphate in the cytosol. Nucleoside-triphosphatase (CTP) (EC 3.6.1.15, 3.6.1.5), no gene assigned.
- CDP C9H12N3O11P2 + Reduced thioredoxin -> DCDP C9H12N3O10P2 + H2O + Oxidized thioredoxin in the cytosol. Ribonucleoside-diphosphate reductase (CDP) (EC 1.17.4.1), no gene assigned.
- ATP C10H12N5O13P3 + DCMP C9H12N3O7P <-> ADP C10H12N5O10P2 + DCDP C9H12N3O10P2 in the cytosol. Cytidylate kinase (dCMP) (EC 2.7.4.13, 2.7.4.14, 2.7.4.25), no gene assigned.
- ATP C10H12N5O13P3 + DCDP C9H12N3O10P2 -> ADP C10H12N5O10P2 + DCTP C9H12N3O13P3 in the cytosol. Nucleoside-diphosphate kinase (ATP:dCDP) (EC 2.7.4.6), no gene assigned.
- DCTP C9H12N3O13P3 + H2O + H+ -> DUTP C9H11N2O14P3 + Ammonium in the cytosol. DCTP deaminase (EC 3.5.4.13), no gene assigned.
- DCTP C9H12N3O13P3 + H2O -> DCMP C9H12N3O7P + H+ + Diphosphate in the cytosol. Nucleoside triphosphate pyrophosphorylase (dctp) (EC 3.6.1.12, 3.6.1.65, 3.6.1.9), no gene assigned.
- DCMP C9H12N3O7P + H2O -> Deoxycytidine + Phosphate in the cytosol. 5'-nucleotidase (dCMP) (EC 3.1.3.5, 3.1.3.89), no gene assigned.
- Deoxycytidine + H2O + H+ -> Deoxyuridine + Ammonium in the cytosol. Deoxycytidine deaminase (EC 3.5.4.5), no gene assigned.
- CDP C9H12N3O11P2 + Glutaredoxin (reduced) -> DCDP C9H12N3O10P2 + Glutaredoxin (oxidized) + H2O in the cytosol. Ribonucleoside-diphosphate reductase (CDP) (glutaredoxin), no gene assigned.
- CTP C9H12N3O14P3 + H2O -> CMP C9H12N3O8P + H+ + Diphosphate in the cytosol. Nucleoside triphosphate pyrophosphorylase (ctp) (EC 3.6.1.65, 3.6.1.8, 3.6.1.9), no gene assigned.
- CMP C9H12N3O8P + H2O -> Cytidine + Phosphate in the cytosol. 5'-nucleotidase (CMP) (EC 3.1.3.5, 3.1.3.91), no gene assigned.
- CTP C9H12N3O14P3 + Reduced thioredoxin -> DCTP C9H12N3O13P3 + H2O + Oxidized thioredoxin in the cytosol. Ribonucleoside triphosphate reductase  CTP (EC 1.17.4.2), no gene assigned.